One subsystem of Path2Models BMID000000140337, a genome-scale metabolic model of Paracoccus denitrificans (strain Pd 1222): 2 reactions and 1 gene.
The model assigns no subsystems; reactions are grouped by the KEGG pathway of their KEGG reaction, so a group may be only a fragment of its pathway. Arrows are two-way because the pipeline did not curate directions.

reaction | equation | compartment | EC | gene rule | PMID
R02962 | H(+) + leucodopachrome ⇌ L-dopaquinone zwitterion | intracellular | - | - | -
1,2-Benzenediol:oxygen oxidoreductase | dioxygen + 2 L-tyrosine zwitterion ⇌ 2 L-dopa zwitterion | intracellular | 1.10.3.1, 1.14.18.1 | MetaCyc_GCVQ_4686_MONOMER | -

Subsystem: Betalain biosynthesis